One subsystem of lane122s000531_bin.1.o (franciscozorrilla/soil_auxo), a genome-scale metabolic model of an organism or community that the file does not name: 6 reactions and 8 genes.
The model file names no subsystems; reactions are grouped by the subsystem or pathway that their identifiers have in BiGG, VMH, KEGG or MetaCyc, so a group may be only a fragment of its pathway.

1. Alanine racemase, EC 5.1.1.1
   L-Alanine <-> D-Alanine  (cytosol)
   Genes: k141_153_flag_0_multi_176_9833_len_253373_10

2. L-alanine transaminase, EC 2.6.1.2
   2-Oxoglutarate + L-Alanine <-> L-Glutamate + Pyruvate  (cytosol)
   Genes: k141_151_flag_0_multi_166_9872_len_311393_185 or k141_179_flag_1_multi_180_9957_len_502919_9

3. Aspartate transaminase, EC 2.6.1.1
   2-Oxoglutarate + L-Aspartate <-> L-Glutamate + Oxaloacetate  (cytosol)
   Genes: k141_179_flag_1_multi_180_9957_len_502919_280 or k141_179_flag_1_multi_180_9957_len_502919_9 or k141_34_flag_0_multi_177_9667_len_127533_94 or k141_63_flag_0_multi_181_9736_len_164767_16

4. Aspartate racemase, EC 5.1.1.13
   D-Aspartate <-> L-Aspartate  (cytosol)
   Genes: k141_180_flag_0_multi_176_9869_len_322756_273

5. L-aspartate oxidase, EC 1.4.3.16, 1.4.3.2
   L-Aspartate + H2O + O2 -> Hydrogen peroxide + Ammonium + Oxaloacetate  (cytosol)
   Genes: k141_140_flag_0_multi_176_9224_len_54551_36

6. Asparagine synthetase, EC 6.3.1.1, 6.3.5.4
   L-Aspartate + ATP + Ammonium -> AMP + L-Asparagine + H+ + Diphosphate  (cytosol)

Genes: k141_153_flag_0_multi_176_9833_len_253373_10, k141_151_flag_0_multi_166_9872_len_311393_185, k141_179_flag_1_multi_180_9957_len_502919_9, k141_140_flag_0_multi_176_9224_len_54551_36, k141_180_flag_0_multi_176_9869_len_322756_273, k141_179_flag_1_multi_180_9957_len_502919_280, k141_34_flag_0_multi_177_9667_len_127533_94, k141_63_flag_0_multi_181_9736_len_164767_16

Subsystem: Alanine and Aspartate Metabolism